Cardiolipin Biosynthesis CL(i-14:0/a-13:0/i-16:0/a-15:0)[rac] (SMP0409671)

Organism: Mus musculus
Category: Metabolite Pathway / Metabolic

Summary:
Cardiolipin (CL) is an important component of the inner mitochondrial membrane where it constitutes about 20% of the total lipid composition. It is essential for the optimal function of numerous enzymes that are involved in mitochondrial energy metabolism (Wikipedia). Cardiolipin biosynthesis occurs mainly in the mitochondria, but there also exists an alternative synthesis route for CDP-diacylglycerol that takes place in the endoplasmic reticulum. This second route may supplement this pathway. All membrane-localized enzymes are coloured dark green in the image. First, dihydroxyacetone phosphate (or glycerone phosphate) from glycolysis is used by the cytosolic enzyme glycerol-3-phosphate dehydrogenase [NAD(+)] to synthesize sn-glycerol 3-phosphate. Second, the mitochondrial outer membrane enzyme glycerol-3-phosphate acyltransferase esterifies an acyl-group to the sn-1 position of sn-glycerol 3-phosphate to form 1-acyl-sn-glycerol 3-phosphate (lysophosphatidic acid or LPA). Third, the enzyme 1-acyl-sn-glycerol-3-phosphate acyltransferase converts LPA into phosphatidic acid (PA or 1,2-diacyl-sn-glycerol 3-phosphate) by esterifying an acyl-group to the sn-2 position of the glycerol backbone. PA is then transferred to the inner mitochondrial membrane to continue cardiolipin synthesis. Fourth, magnesium-dependent phosphatidate cytidylyltransferase catalyzes the conversion of PA into CDP-diacylglycerol. Fifth, CDP-diacylglycerol--glycerol-3-phosphate 3-phosphatidyltransferase synthesizes phosphatidylglycerophosphate (PGP). Sixth, phosphatidylglycerophosphatase and protein-tyrosine phosphatase dephosphorylates PGP to form phosphatidylglycerol (PG). Last, cardiolipin synthase catalyzes the synthesis of cardiolipin by transferring a phosphatidyl group from a second CDP-diacylglycerol to PG. It requires a divalent metal cation cofactor.

Proteins:
Glycerol-3-phosphate dehydrogenase [NAD(+)], cytoplasmic (Gpd1, P13707); Glycerol-3-phosphate dehydrogenase [NAD(+)], cytoplasmic (Gpd1, Q5DTS5); 1-Acyl-sn-glycerol-3-phosphate acyltransferase epsilon (Agpat5, Q9D1E8); 1-acyl-sn-glycerol-3-phosphate acyltransferase epsilon (Agpat5, Q8CGN6); Phosphatidate cytidylyltransferase 2 (Cds2, Q99L43); Phosphatidate cytidylyltransferase 2 (Cds2, Q6NSU1); CDP-diacylglycerol--glycerol-3-phosphate 3-phosphatidyltransferase, mitochondrial (Pgs1, Q8BHF7); CDP-diacylglycerol--glycerol-3-phosphate 3-phosphatidyltransferase, mitochondrial (Pgs1, Q8R4R7); Phosphatidylglycerophosphatase and protein-tyrosine phosphatase 1 (Ptpmt1, Q66GT5); Phosphatidylglycerophosphatase and protein-tyrosine phosphatase 1 (Ptpmt1, Q9D622); Glycerol-3-phosphate acyltransferase; Cardiolipin synthase

Genes in the diagram:
Gpam, Crls1

Metabolites:
Anteisotridecanoyl-CoA; CDP-DG(i-14:0/a-13:0); CDP-DG(i-16:0/a-15:0); Coenzyme A; Cytidine monophosphate; Cytidine triphosphate; Dihydroxyacetone phosphate; Glycerol 3-phosphate; Hydrogen Ion; Isotetradecanoyl-CoA; LysoPA(i-14:0/0:0); NAD; NADH; PA(i-14:0/a-13:0); PG(16:0/16:0); PGP(i-14:0/a-13:0); Phosphate; Pyrophosphate; Water

Reactions among these elements:
1. Dihydroxyacetone phosphate + NADH => Glycerol 3-phosphate + NAD; catalysed by Glycerol-3-phosphate dehydrogenase [NAD(+)], cytoplasmic (Gpd1)
2. Isotetradecanoyl-CoA + Glycerol 3-phosphate => Coenzyme A + LysoPA(i-14:0/0:0); catalysed by Glycerol-3-phosphate acyltransferase
3. LysoPA(i-14:0/0:0) + Anteisotridecanoyl-CoA => PA(i-14:0/a-13:0) + Coenzyme A; catalysed by 1-Acyl-sn-glycerol-3-phosphate acyltransferase epsilon
4. Cytidine triphosphate + PA(i-14:0/a-13:0) => Pyrophosphate + CDP-DG(i-14:0/a-13:0); catalysed by Phosphatidate cytidylyltransferase 2
5. CDP-DG(i-14:0/a-13:0) + Glycerol 3-phosphate => PGP(i-14:0/a-13:0) + Cytidine monophosphate; catalysed by CDP-diacylglycerol--glycerol-3-phosphate 3-phosphatidyltransferase, mitochondrial

References:
PMID 3027100, PMID 3755721, PMID 3015943, PMID 1721057, PMID 16682971, PMID 16141072